Reactions with no subsystem in Lactiplantibacillus plantarum (part 2 of 2)
Subsystem of Lactobacillus plantarum strain RI-048 (Tjmoutinho/Lactobacillus), a genome-scale metabolic model of Lactiplantibacillus plantarum. It holds 281 reactions and 249 genes.

141. 12-methyl-trans-tetra-dec-2-enoyl-ACP:NAD+ oxidoreductase (A-specific), EC 1.3.1.0
   NADH + H+ + 12-methyl-trans-tetra-dec-2-enoyl-ACP -> NAD + 12-methyl-tetra-decanoyl-ACP  (cytosol)
   Genes: 1590_._358_._peg_._2918

142. 12-methyl-tetra-decanoyl-ACP:malonyl-[acyl-carrier-protein] C-acyltransferase (decarboxylating), EC 2.3.1.0
   Malonyl-acyl-carrierprotein- + 12-methyl-tetra-decanoyl-ACP -> CO2 + ACP + 14-methyl-3-oxo-hexa-decanoyl-ACP  (cytosol)
   Genes: (1590_._358_._peg_._148 or 1590_._358_._peg_._2928) and 1590_._358_._peg_._2924

143. 14-methyl-3-oxo-hexa-decanoyl-ACP:NADP+ oxidoreductase, EC 1.1.1.0
   NADPH + H+ + 14-methyl-3-oxo-hexa-decanoyl-ACP -> NADP + 14-methyl-3-hydroxy-hexa-decanoyl-ACP  (cytosol)

144. 14-methyl-3-hydroxy-hexa-decanoyl-ACP hydro-lyase, EC 4.2.1.0
   14-methyl-3-hydroxy-hexa-decanoyl-ACP -> H2O + 14-methyl-trans-hexa-dec-2-enoyl-ACP  (cytosol)

145. 14-methyl-trans-hexa-dec-2-enoyl-ACP:NAD+ oxidoreductase (A-specific), EC 1.3.1.0
   NADH + H+ + 14-methyl-trans-hexa-dec-2-enoyl-ACP -> NAD + 14-methyl-hexa-decanoyl-ACP  (cytosol)
   Genes: 1590_._358_._peg_._2918

146. DNA replication
   -> DNA replication  (cytosol)
   Genes: (1590_._358_._peg_._2411 or 1590_._358_._peg_._3175) and 1590_._358_._peg_._102 and 1590_._358_._peg_._109 and 1590_._358_._peg_._1235 and 1590_._358_._peg_._1242 and 1590_._358_._peg_._1243 and 1590_._358_._peg_._1252 and 1590_._358_._peg_._1277 and 1590_._358_._peg_._1284 and 1590_._358_._peg_._1285 and 1590_._358_._peg_._2175 and 1590_._358_._peg_._2177 and 1590_._358_._peg_._2178 and 1590_._358_._peg_._2181 and 1590_._358_._peg_._2182 and 1590_._358_._peg_._2429 and 1590_._358_._peg_._2519 and 1590_._358_._peg_._2885 and 1590_._358_._peg_._873

147. ATP:guanidinoethyyl-methyl-phosphate phosphotransferase, EC 2.7.3.7
   ATP + Guanidinoethyl methyl phosphate <-> ADP + H+ + N'-Phosphoguanidinoethyl methyl phosphate  (cytosol)
   Genes: 1590_._358_._peg_._247

148. O-Succinylbenzoyl-CoA 1,4-dihydroxy-2-naphthoate-lyase, EC 4.1.3.36
   Succinylbenzoyl-CoA -> CoA + 1-4-Dihydroxy-2-naphthoate  (cytosol)
   Genes: 1590_._358_._peg_._3167

149. ATP:D-ribose-5-phosphate 1-phosphotransferase, EC 2.7.1.18
   ATP + H+ + ribose-5-phosphate <-> ADP + Ribose 1,5-bisphosphate  (cytosol)
   Genes: 1590_._358_._peg_._447

150. isopentadecanoyl-lipoteichoic acid synthesis (n=24), linked, glucose substituted, EC 2.4.1.52
   24 UDP-glucose + Isopentadecanoyllipoteichoic acid (n=24), linked, unsubstituted <-> 24 UDP + Isopentadecanoyllipoteichoic acid (n=24), linked, glucose substituted  (cytosol)
   Genes: 1590_._358_._peg_._3172 or 1590_._358_._peg_._79 or 1590_._358_._peg_._85 or 1590_._358_._peg_._86

151. isohexadecanoyl-phosphatidate cytidylyltransferase, EC 2.7.7.41
   CTP + 1,2-diisohexadecanoyl-sn-glycerol 3-phosphate <-> PPi + H+ + CDP-1,2-diisohexadecanoylglycerol  (cytosol)
   Genes: 1590_._358_._peg_._804

152. rxn03463, EC 2.4.99.8
   CMP-N-acetylneuraminate + GT1a <-> CMP + H+ + GQ1  (cytosol)
   Genes: 1590_._358_._peg_._2441

153. Lactose galactohydrolase, EC 3.2.1.108, 3.2.1.23
   H2O + LACT <-> D-Glucose + Galactose  (cytosol)
   Genes: 1590_._358_._peg_._1021 or 1590_._358_._peg_._1004 or 1590_._358_._peg_._1022 or 1590_._358_._peg_._1004

154. Maltodextrin glucosidase (maltopentaose)
   H2O + Maltopentaose <-> D-Glucose + Maltotetraose  (cytosol)
   Genes: 1590_._358_._peg_._1230 or 1590_._358_._peg_._1233 or 1590_._358_._peg_._2309 or 1590_._358_._peg_._60

155. Maltodextrin glucosidase (maltohexaose)
   H2O + Maltohexaose <-> D-Glucose + Maltopentaose  (cytosol)
   Genes: 1590_._358_._peg_._1230 or 1590_._358_._peg_._1233 or 1590_._358_._peg_._2309 or 1590_._358_._peg_._60

156. Maltodextrin glucosidase (maltotetraose)
   H2O + Maltotetraose <-> D-Glucose + Amylotriose  (cytosol)
   Genes: 1590_._358_._peg_._1230 or 1590_._358_._peg_._1233 or 1590_._358_._peg_._2309 or 1590_._358_._peg_._60

157. D-glucose aldose-ketose-isomerase, EC 5.3.1.5
   D-Glucose <-> D-Fructose  (cytosol)
   Genes: 1590_._358_._peg_._624

158. ATP:D-fructose 6-phosphotransferase, EC 2.7.1.1, 2.7.1.4
   ATP + D-Fructose <-> ADP + H+ + D-fructose-6-phosphate  (cytosol)
   Genes: 1590_._358_._peg_._465

159. ITP:D-fructose-6-phosphate 1-phosphotransferase, EC 2.7.1.11
   ITP + D-fructose-6-phosphate <-> H+ + IDP + D-fructose-1,6-bisphosphate  (cytosol)
   Genes: 1590_._358_._peg_._1140 or 1590_._358_._peg_._696

160. UTP:D-fructose-6-phosphate 1-phosphotransferase, EC 2.7.1.11
   UTP + D-fructose-6-phosphate <-> UDP + H+ + D-fructose-1,6-bisphosphate  (cytosol)
   Genes: 1590_._358_._peg_._1140 or 1590_._358_._peg_._696

161. ADP:D-fructose-6-phosphate 1-phosphotransferase, EC 2.7.1.146
   ADP + D-fructose-6-phosphate <-> AMP + 2 H+ + D-fructose-1,6-bisphosphate  (cytosol)
   Genes: 1590_._358_._peg_._1035 or 1590_._358_._peg_._2209

162. CTP:D-fructose-6-phosphate 1-phosphotransferase, EC 2.7.1.11
   CTP + D-fructose-6-phosphate <-> H+ + CDP + D-fructose-1,6-bisphosphate  (cytosol)
   Genes: 1590_._358_._peg_._1140 or 1590_._358_._peg_._696

163. D-Mannitol-1-phosphate:NAD+ 5-oxidoreductase, EC 1.1.1.17
   NAD + D-mannitol-1-phosphate <-> NADH + H+ + D-fructose-6-phosphate  (cytosol)
   Genes: 1590_._358_._peg_._1552 or 1590_._358_._peg_._1552

164. D-mannose-6-phosphate aldose-ketose-isomerase, EC 5.3.1.8
   D-mannose-6-phosphate <-> D-fructose-6-phosphate  (cytosol)
   Genes: 1590_._358_._peg_._450

165. D-glucose-6-phosphate aldose-ketose-isomerase, EC 5.3.1.9
   D-glucose-6-phosphate <-> D-fructose-6-phosphate  (cytosol)
   Genes: 1590_._358_._peg_._624

166. Maltodextrin glucosidase (maltoheptaose)
   H2O + Maltoheptaose <-> D-Glucose + Maltohexaose  (cytosol)
   Genes: 1590_._358_._peg_._1230 or 1590_._358_._peg_._1233 or 1590_._358_._peg_._2309 or 1590_._358_._peg_._60

167. Gal-beta1->3GalNAc-beta1->4Gal-beta1->4Glc-beta1->1'Cer galactohydrolase, EC 3.2.1.23
   H2O + GA1 <-> Galactose + GA2  (cytosol)
   Genes: 1590_._358_._peg_._1004

168. ATP:nucleoside-phosphate phosphotransferase, EC 2.7.4.4
   ATP + Nucleoside phosphate <-> ADP + NDP  (cytosol)
   Genes: 1590_._358_._peg_._2432

169. myristoyl-lipoteichoic acid synthesis (n=24), unlinked, D-alanine substituted
   24 ATP + 24 D-Alanine + Myristoyllipoteichoic acid (n=24), linked, unsubstituted -> 24 PPi + 24 AMP + 50 H+ + Myristoyllipoteichoic acid (n=24), linked, D-alanine substituted  (cytosol)
   Genes: 1590_._358_._peg_._775

170. L-Serine hydro-lyase (adding homocysteine), EC 4.2.1.22
   L-Serine + Homocysteine <-> H2O + Cystathionine  (cytosol)
   Genes: 1590_._358_._peg_._2667 or 1590_._358_._peg_._2667

171. CDP-diacylglycerol synthetase (n-C14:1), EC 2.7.7.41
   CTP + 1,2-ditetradec-7-enoyl-sn-glycerol 3-phosphate <-> PPi + H+ + CDP-1,2-ditetradec-7-enoylglycerol  (cytosol)
   Genes: 1590_._358_._peg_._804

172. NADH dehydrogenase (menaquinone-8 & 0 protons), EC 1.6.5.3
   NADH + H+ + Menaquinone 8 -> NAD + Menaquinol 8  (cytosol)
   Genes: 1590_._358_._peg_._1613

173. quinone reductase, EC 1.6.5.2, 1.6.5.3
   NADH + H+ + 2-Demethylmenaquinone 8 <-> NAD + 2-Demethylmenaquinol 8  (cytosol)
   Genes: 1590_._358_._peg_._1613

174. rxn03185, EC 2.4.99.8
   CMP-N-acetylneuraminate + GD1a <-> CMP + H+ + GT1b  (cytosol)
   Genes: 1590_._358_._peg_._2441

175. rxn02687, EC 1.1.1.379, 1.2.1.-
   NAD + (R)-Mandelate <-> NADH + H+ + Benzoylformate  (cytosol)
   Genes: 1590_._358_._peg_._1946

176. ATP:sedoheptulose 1-phosphotransferase, EC 2.7.1.3
   ATP + Volemulose <-> ADP + Sedoheptulose 1-phosphate  (cytosol)
   Genes: 1590_._358_._peg_._307

177. reduced-riboflavin:NAD+ oxidoreductase, EC 1.5.1.30, 1.5.1.41
   NADH + 2 H+ + Riboflavin <-> NAD + Reduced riboflavin  (cytosol)
   Genes: 1590_._358_._peg_._2444

178. 2-Acetolactate carboxy-lyase, EC 4.1.1.5
   H+ + ALCTT -> CO2 + ACTN  (cytosol)
   Genes: 1590_._358_._peg_._785

179. NAD kinase (dTTP), EC 2.7.1.23
   NAD + TTP <-> NADP + H+ + dTDP  (cytosol)
   Genes: 1590_._358_._peg_._2069

180. methionyl aminopeptidase
   H2O + gly-pro-L -> Glycine + L-Proline  (cytosol)
   Genes: 1590_._358_._peg_._2666 or 1590_._358_._peg_._2448

181. isotetradecanoyl-phosphatidate cytidylyltransferase, EC 2.7.7.41
   CTP + 1,2-diisotetradecanoyl-sn-glycerol 3-phosphate <-> PPi + H+ + CDP-1,2-diisotetradecanoylglycerol  (cytosol)
   Genes: 1590_._358_._peg_._804

182. lactate oxidation, EC 1.1.2.3
   L-Lactate + Ubiquinone-8 -> Pyruvate + Ubiquinol-8  (cytosol)
   Genes: 1590_._358_._peg_._1066 or 1590_._358_._peg_._1575 or 1590_._358_._peg_._2397 or 1590_._358_._peg_._3003 or 1590_._358_._peg_._420

183. 2-Acetolactate pyruvate-lyase (carboxylating), EC 2.2.1.6
   TPP + ALCTT <-> Pyruvate + 2-Hydroxyethyl-ThPP  (cytosol)
   Genes: 1590_._358_._peg_._1145

184. Biuret amidohydrolase, EC 3.5.1.84
   H2O + H+ + Biuret <-> CO2 + NH3 + Urea  (cytosol)
   Genes: 1590_._358_._peg_._1403 or 1590_._358_._peg_._2015

185. D-ribose aldose-ketose-isomerase, EC 5.3.1.20
   D-Ribose <-> D-Ribulose  (cytosol)
   Genes: 1590_._358_._peg_._2941

186. isopentadecanoyl-lipoteichoic acid synthesis (n=24), unlinked, D-alanine substituted
   24 ATP + 24 D-Alanine + Isopentadecanoyllipoteichoic acid (n=24), linked, unsubstituted -> 24 PPi + 24 AMP + 48 H+ + Isopentadecanoyllipoteichoic acid (n=24), linked, D-alanine substituted  (cytosol)
   Genes: 1590_._358_._peg_._775

187. 14-methyl-trans-pentadec-2-enoyl-ACP:NAD+ oxidoreductase (A-specific), EC 1.3.1.0
   NADH + H+ + 14-methyl-trans-pentadec-2-enoyl-ACP -> NAD + 14-methyl-pentadecanoyl-ACP  (cytosol)
   Genes: 1590_._358_._peg_._2918

188. Undecaprenyl-diphospho-N-acetylmuramoyl-(N-acetylglucosamine)-, EC 6.3.1.2
   ATP + NH3 + Undecaprenyl-diphospho-N-acetylmuramoyl-(N-acetylglucosamine)-L-alanyl-D-glutamyl-L-lysyl-D-alanyl-D-alanine -> ADP + Phosphate + H+ + Undecaprenyl-diphospho-N-acetylmuramoyl-(N-acetylglucosamine)-L-alanyl-D-glutaminyl-L-lysyl-D-alanyl-D-alanine  (cytosol)
   Genes: 1590_._358_._peg_._2460

189. 10-methyl-trans-undec-2-enoyl-ACP:NAD+ oxidoreductase (A-specific), EC 1.3.1.0
   NADH + H+ + 10-methyl-trans-undec-2-enoyl-ACP -> NAD + 10-methyl-undecanoyl-ACP  (cytosol)
   Genes: 1590_._358_._peg_._2918

190. 10-methyl-undecanoyl-ACP:malonyl-[acyl-carrier-protein] C-acyltransferase (decarboxylating), EC 2.3.1.0
   Malonyl-acyl-carrierprotein- + 10-methyl-undecanoyl-ACP -> CO2 + ACP + 12-methyl-3-oxo-tridecanoyl-ACP  (cytosol)
   Genes: (1590_._358_._peg_._148 or 1590_._358_._peg_._2928) and 1590_._358_._peg_._2924

191. 6-methyl-trans-hept-2-enoyl-ACP:NAD+ oxidoreductase (A-specific), EC 1.3.1.0
   NADH + H+ + 6-methyl-trans-hept-2-enoyl-ACP -> NAD + 6-methyl-heptanoyl-ACP  (cytosol)
   Genes: 1590_._358_._peg_._2918

192. 6-methyl-heptanoyl-ACP:malonyl-[acyl-carrier-protein] C-acyltransferase (decarboxylating), EC 2.3.1.0
   Malonyl-acyl-carrierprotein- + 6-methyl-heptanoyl-ACP -> CO2 + ACP + 8-methyl-3-oxo-nonanoyl-ACP  (cytosol)
   Genes: (1590_._358_._peg_._148 or 1590_._358_._peg_._2928) and 1590_._358_._peg_._2924

193. guanylate kinase (GMP:dATP)
   H+ + dATP + GMP <-> GDP + dADP  (cytosol)
   Genes: 1590_._358_._peg_._2432

194. rxn03282, EC 1.1.1.1
   NAD + 5beta-Cholestane-3alpha,7alpha,26-triol <-> NADH + H+ + 3alpha,7alpha-Dihydroxy-5beta-cholestan-26-al  (cytosol)
   Genes: 1590_._358_._peg_._1354 or 1590_._358_._peg_._1599 or 1590_._358_._peg_._2204 or 1590_._358_._peg_._2935 or 1590_._358_._peg_._899

195. Isomaltose 6-alpha-D-glucanohydrolase, EC 3.2.1.10
   H2O + Brachiose -> 2 D-Glucose  (cytosol)
   Genes: 1590_._358_._peg_._1230 or 1590_._358_._peg_._1233 or 1590_._358_._peg_._2309 or 1590_._358_._peg_._60

196. RNA transcription
   -> RNA transcription  (cytosol)
   Genes: 1590_._358_._peg_._1101 and 1590_._358_._peg_._1132 and 1590_._358_._peg_._1133 and 1590_._358_._peg_._2151 and 1590_._358_._peg_._2152 and 1590_._358_._peg_._2184 and 1590_._358_._peg_._2412 and 1590_._358_._peg_._741 and 1590_._358_._peg_._798

197. farnesyl-diphosphate:farnesyl-diphosphate farnesyltransferase (4,4'-diapophytoene forming), EC 2.5.1.96
   2 PPi + 2 H+ + Dehydrosqualene -> 2 Farnesyldiphosphate  (cytosol)
   Genes: 1590_._358_._peg_._2767

198. N-Methylhexanamide amidohydrolase, EC 3.5.1.39
   H2O + N-Methylhexanamide <-> Methanamine + Hexanoate  (cytosol)
   Genes: 1590_._358_._peg_._2257

199. CDP-diacylglycerol synthetase (n-C12:0), EC 2.7.7.41
   CTP + 1,2-didodecanoyl-sn-glycerol 3-phosphate <-> PPi + H+ + CDP-1,2-didodecanoylglycerol  (cytosol)
   Genes: 1590_._358_._peg_._804

200. alpha-D-Hexose 1-phosphate 1,6-phosphomutase, EC 5.4.2.2
   alpha-D-Hexose 1-phosphate <-> alpha-D-Hexose 6-phosphate  (cytosol)
   Genes: 1590_._358_._peg_._2129 or 1590_._358_._peg_._2157 or 1590_._358_._peg_._2375

201. aldehyde dehydrogenase (aminoacetaldehyde, NAD)
   H2O + NAD + Aminoacetaldehyde -> NADH + Glycine + 2 H+  (cytosol)
   Genes: 1590_._358_._peg_._2144

202. isotetradecanoyl-lipoteichoic acid synthesis (n=24), unlinked, D-alanine substituted
   24 ATP + 24 D-Alanine + Isotetradecanoyllipoteichoic acid (n=24), linked, unsubstituted -> 24 PPi + 24 AMP + 48 H+ + Isotetradecanoyllipoteichoic acid (n=24), linked, D-alanine substituted  (cytosol)
   Genes: 1590_._358_._peg_._775

203. aminopeptidase, EC 3.4.13.18
   H2O + Ala-Leu -> L-Alanine + L-Leucine  (cytosol)
   Genes: 1590_._358_._peg_._2666 or 1590_._358_._peg_._2448

204. Secondary_alcohol:NAD+ oxidoreductase, EC 1.1.1.1
   NAD + Secondary alcohol <-> NADH + H+ + Ketone  (cytosol)
   Genes: 1590_._358_._peg_._1354 or 1590_._358_._peg_._1599 or 1590_._358_._peg_._2204 or 1590_._358_._peg_._2935 or 1590_._358_._peg_._899

205. myristoyl-lipoteichoic acid synthesis (n=24), linked, glucose substituted, EC 2.4.1.52
   24 UDP-glucose + Myristoyllipoteichoic acid (n=24), linked, unsubstituted <-> 24 UDP + Myristoyllipoteichoic acid (n=24), linked, glucose substituted  (cytosol)
   Genes: 1590_._358_._peg_._3172 or 1590_._358_._peg_._79 or 1590_._358_._peg_._85 or 1590_._358_._peg_._86

206. Protein biosynthesis
   -> Protein biosynthesis  (cytosol)
   Genes: (1590_._358_._peg_._1139 or 1590_._358_._peg_._2647) and (1590_._358_._peg_._1185 or 1590_._358_._peg_._1791) and (1590_._358_._peg_._126 or 1590_._358_._peg_._2471) and 1590_._358_._peg_._1087 and 1590_._358_._peg_._1088 and 1590_._358_._peg_._1100 and 1590_._358_._peg_._1102 and 1590_._358_._peg_._1103 and 1590_._358_._peg_._1107 and 1590_._358_._peg_._1108 and 1590_._358_._peg_._1109 and 1590_._358_._peg_._1110 and 1590_._358_._peg_._1111 and 1590_._358_._peg_._1112 and 1590_._358_._peg_._1113 and 1590_._358_._peg_._1114 and 1590_._358_._peg_._1115 and 1590_._358_._peg_._1116 and 1590_._358_._peg_._1117 and 1590_._358_._peg_._1118 and 1590_._358_._peg_._1119 and 1590_._358_._peg_._1120 and 1590_._358_._peg_._1121 and 1590_._358_._peg_._1122 and 1590_._358_._peg_._1123 and 1590_._358_._peg_._1124 and 1590_._358_._peg_._1125 and 1590_._358_._peg_._1126 and 1590_._358_._peg_._1129 and 1590_._358_._peg_._1130 and 1590_._358_._peg_._120 and 1590_._358_._peg_._121 and 1590_._358_._peg_._131 and 1590_._358_._peg_._132 and 1590_._358_._peg_._15 and 1590_._358_._peg_._2040 and 1590_._358_._peg_._2063 and 1590_._358_._peg_._2172 and 1590_._358_._peg_._2174 and 1590_._358_._peg_._2176 and 1590_._358_._peg_._2183 and 1590_._358_._peg_._2238 and 1590_._358_._peg_._2404 and 1590_._358_._peg_._2409 and 1590_._358_._peg_._2420 and 1590_._358_._peg_._2428 and 1590_._358_._peg_._2449 and 1590_._358_._peg_._2451 and 1590_._358_._peg_._2480 and 1590_._358_._peg_._2481 and 1590_._358_._peg_._2515 and 1590_._358_._peg_._2516 and 1590_._358_._peg_._2518 and 1590_._358_._peg_._2655 and 1590_._358_._peg_._2880 and 1590_._358_._peg_._2881 and 1590_._358_._peg_._2882 and 1590_._358_._peg_._3061 and 1590_._358_._peg_._3179 and 1590_._358_._peg_._3183 and 1590_._358_._peg_._36 and 1590_._358_._peg_._361 and 1590_._358_._peg_._397 and 1590_._358_._peg_._405 and 1590_._358_._peg_._685 and 1590_._358_._peg_._743 and 1590_._358_._peg_._744 and 1590_._358_._peg_._751 and 1590_._358_._peg_._758 and 1590_._358_._peg_._759 and 1590_._358_._peg_._809 and 1590_._358_._peg_._871 and 1590_._358_._peg_._872

207. aldehyde dehydrogenase (glyoxylate, NAD)
   H2O + NAD + Glyoxalate <-> NADH + 2 H+ + Oxalate  (cytosol)
   Genes: 1590_._358_._peg_._2144

208. CDP-diacylglycerol synthetase (n-C16:1), EC 2.7.7.41
   CTP + 1,2-dihexadec-9-enoyl-sn-glycerol 3-phosphate <-> PPi + H+ + CDP-1,2-dihexadec-9-enoylglycerol  (cytosol)
   Genes: 1590_._358_._peg_._804

209. anteisopentadecanoyl-phosphatidate cytidylyltransferase, EC 2.7.7.41
   CTP + 1,2-dianteisopentadecanoyl-sn-glycerol 3-phosphate <-> PPi + H+ + CDP-1,2-dianteisopentadecanoylglycerol  (cytosol)
   Genes: 1590_._358_._peg_._804

210. palmitoyl-lipoteichoic acid synthesis (n=24), unlinked, D-alanine substituted
   24 ATP + 24 D-Alanine + Palmitoyllipoteichoic acid (n=24), linked, unsubstituted -> 24 PPi + 24 AMP + 48 H+ + Palmitoyllipoteichoic acid (n=24), linked, D-alanine substituted  (cytosol)
   Genes: 1590_._358_._peg_._775

211. isohexadecanoyl-lipoteichoic acid synthesis (n=24), unlinked, D-alanine substituted
   24 ATP + 24 D-Alanine + Isohexadecanoyllipoteichoic acid (n=24), linked, unsubstituted -> 24 PPi + 24 AMP + 48 H+ + Isohexadecanoyllipoteichoic acid (n=24), linked, D-alanine substituted  (cytosol)
   Genes: 1590_._358_._peg_._775

212. Maltodextrin glucosidase (dextrin)
   5 H2O + Dextrin -> 6 D-Glucose  (cytosol)
   Genes: 1590_._358_._peg_._1230 or 1590_._358_._peg_._1233 or 1590_._358_._peg_._2309 or 1590_._358_._peg_._60

213. anteisopentadecanoyl-lipoteichoic acid synthesis (n=24), linked, glucose substituted, EC 2.4.1.52
   24 UDP-glucose + Anteisopentadecanoyllipoteichoic acid (n=24), linked, unsubstituted <-> 24 UDP + Anteisopentadecanoyllipoteichoic acid (n=24), linked, glucose substituted  (cytosol)
   Genes: 1590_._358_._peg_._3172 or 1590_._358_._peg_._79 or 1590_._358_._peg_._85 or 1590_._358_._peg_._86

214. UDPglucosamine 4-epimerase, EC 5.1.3.16
   UDP-glucosamine <-> UDP-galactosamine  (cytosol)
   Genes: 1590_._358_._peg_._1019 or 1590_._358_._peg_._853 or 1590_._358_._peg_._98

215. Arbutin 6-phosphate glucohydrolase, EC 3.2.1.86
   H2O + Arbutin-6P <-> D-glucose-6-phosphate + Quinol  (cytosol)
   Genes: 1590_._358_._peg_._1316 or 1590_._358_._peg_._1738 or 1590_._358_._peg_._1739 or 1590_._358_._peg_._22 or 1590_._358_._peg_._303 or 1590_._358_._peg_._349 or 1590_._358_._peg_._350 or 1590_._358_._peg_._926

216. trehalose 6-phosphate:phosphate b-D-glucosyltransferase, EC 2.4.1.216
   Phosphate + Trehalose 6-phosphate <-> D-glucose-6-phosphate + beta-D-Glucose 1-phosphate  (cytosol)
   Genes: 1590_._358_._peg_._2156 or 1590_._358_._peg_._2374

217. 6-phospho-beta-glucosidase
   H2O + Salicin-6P -> D-glucose-6-phosphate + Saligenin  (cytosol)
   Genes: 1590_._358_._peg_._1316 or 1590_._358_._peg_._1738 or 1590_._358_._peg_._1739 or 1590_._358_._peg_._22 or 1590_._358_._peg_._303 or 1590_._358_._peg_._349 or 1590_._358_._peg_._350 or 1590_._358_._peg_._926

218. citrate oxaloacetate-lyase (forming acetate from the pro-S carboxymethyl group of citrate), EC 4.1.3.6
   Citrate <-> Acetate + Oxaloacetate  (cytosol)
   Genes: 1590_._358_._peg_._1060 or 1590_._358_._peg_._1059 or 1590_._358_._peg_._1061

219. ATP:erythritol 4-phosphotransferase, EC 2.7.1.27
   ATP + Phycite <-> ADP + D-Erythritol 4-phosphate  (cytosol)
   Genes: 1590_._358_._peg_._1558 or 1590_._358_._peg_._240

220. 3-Oxooctodecanoyl-ACP:malonyl-[acyl-carrier-protein] C-acyltransferase (decarboxylating), EC 2.3.1.0
   hexadecanoyl-acp + Malonyl-acyl-carrierprotein- -> CO2 + ACP + 3-Oxooctodecanoyl-ACP  (cytosol)
   Genes: (1590_._358_._peg_._148 or 1590_._358_._peg_._2928) and 1590_._358_._peg_._2924

221. rxn04132
   H2O + 5-Hydroxyisourate -> CO2 + H+ + (R)-Allantoin  (cytosol)

222. L-Lactate dehydrogenase (menaquinone), EC 1.1.2.3
   L-Lactate + Menaquinone 8 -> Pyruvate + Menaquinol 8  (cytosol)
   Genes: 1590_._358_._peg_._1066 or 1590_._358_._peg_._1575 or 1590_._358_._peg_._2397 or 1590_._358_._peg_._3003 or 1590_._358_._peg_._420

223. anteisopentadecanoyl-lipoteichoic acid synthesis (n=24), unlinked, D-alanine substituted
   24 ATP + 24 D-Alanine + Anteisopentadecanoyllipoteichoic acid (n=24), linked, unsubstituted -> 24 PPi + 24 AMP + 47 H+ + Anteisopentadecanoyllipoteichoic acid (n=24), linked, D-alanine substituted  (cytosol)
   Genes: 1590_._358_._peg_._775

224. Se-Adenosylselenohomocysteine hydrolase, EC 3.3.1.1
   H2O + Se-Adenosylselenohomocysteine <-> Adenosine + Selenohomocysteine  (cytosol)
   Genes: 1590_._358_._peg_._2938

225. L-Serine hydro-lyase (adding homocysteine), EC 4.2.1.22
   L-Serine + Selenohomocysteine <-> H2O + Selenocystathionine  (cytosol)
   Genes: 1590_._358_._peg_._2667

226. ATP:protein-L-histidine N(pi)-phosphotransferase, EC 2.7.13.1
   ATP + Protein histidine <-> ADP + H+ + Protein N-pros-phosphohistidine  (cytosol)
   Genes: 1590_._358_._peg_._1532 or 1590_._358_._peg_._1616 or 1590_._358_._peg_._3152

227. isotetradecanoyl-lipoteichoic acid synthesis (n=24), linked, glucose substituted, EC 2.4.1.52
   24 UDP-glucose + Isotetradecanoyllipoteichoic acid (n=24), linked, unsubstituted <-> 24 UDP + Isotetradecanoyllipoteichoic acid (n=24), linked, glucose substituted  (cytosol)
   Genes: 1590_._358_._peg_._3172 or 1590_._358_._peg_._79 or 1590_._358_._peg_._85 or 1590_._358_._peg_._86

228. CDP-diacylglycerol synthetase (n-C18:1), EC 2.7.7.41
   CTP + 1,2-dioctadec-11-enoyl-sn-glycerol 3-phosphate <-> PPi + H+ + CDP-1,2-dioctadec-11-enoylglycerol  (cytosol)
   Genes: 1590_._358_._peg_._804

229. rxn06750, EC 2.4.99.8
   CMP-N-acetylneuraminate + GM2 <-> CMP + H+ + GD2  (cytosol)
   Genes: 1590_._358_._peg_._2441

230. CDP-diacylglycerol synthetase (n-C16:0), EC 2.7.7.41
   CTP + 1,2-dihexadecanoyl-sn-glycerol 3-phosphate <-> PPi + H+ + CDP-1,2-dihexadecanoylglycerol  (cytosol)
   Genes: 1590_._358_._peg_._804

231. PPTT, EC 2.5.1.-, 2.5.1.33
   Isopentenyldiphosphate + pendp -> PPi + H+ + all-trans-Hexaprenyl diphosphate  (cytosol)
   Genes: (1590_._358_._peg_._1040 or 1590_._358_._peg_._1099) or 1590_._358_._peg_._1098

232. trans-hexaprenyltranstransferase, EC 2.5.1.-, 2.5.1.30
   Isopentenyldiphosphate + all-trans-Hexaprenyl diphosphate -> PPi + H+ + all-trans-Heptaprenyl diphosphate  (cytosol)
   Genes: (1590_._358_._peg_._1040 or 1590_._358_._peg_._1099) and 1590_._358_._peg_._1098

233. rxn12008, EC 2.5.1.-
   Isopentenyldiphosphate + all-trans-Heptaprenyl diphosphate -> PPi + H+ + Farnesylfarnesylgeraniol  (cytosol)

234. 4-methyl-trans-pent-2-enoyl-ACP:NAD+ oxidoreductase (A-specific), EC 1.3.1.0
   NADH + H+ + 4-methyl-trans-pent-2-enoyl-ACP -> NAD + 4-methyl-pentanoyl-ACP  (cytosol)
   Genes: 1590_._358_._peg_._2918

235. 4-methyl-pentanoyl-ACP:malonyl-[acyl-carrier-protein] C-acyltransferase (decarboxylating), EC 2.3.1.0
   Malonyl-acyl-carrierprotein- + 4-methyl-pentanoyl-ACP -> CO2 + ACP + 6-methyl-3-oxo-heptanoyl-ACP  (cytosol)
   Genes: (1590_._358_._peg_._148 or 1590_._358_._peg_._2928) and 1590_._358_._peg_._2924

236. 12-methyl-trans-tridec-2-enoyl-ACP:NAD+ oxidoreductase (A-specific), EC 1.3.1.0
   NADH + H+ + 12-methyl-trans-tridec-2-enoyl-ACP -> NAD + 12-methyl-tridecanoyl-ACP  (cytosol)
   Genes: 1590_._358_._peg_._2918

237. 12-methyl-tridecanoyl-ACP:malonyl-[acyl-carrier-protein] C-acyltransferase (decarboxylating), EC 2.3.1.0
   Malonyl-acyl-carrierprotein- + 12-methyl-tridecanoyl-ACP -> CO2 + ACP + 14-methyl-3-oxo-pentadecanoyl-ACP  (cytosol)
   Genes: (1590_._358_._peg_._148 or 1590_._358_._peg_._2928) and 1590_._358_._peg_._2924

238. [Protein]-L-serine epimerase, EC 5.1.1.16
   Protein serine <-> [Protein]-D-serine  (cytosol)
   Genes: 1590_._358_._peg_._2230

239. ADP:D-ribose-5-phosphate adenylyltransferase, EC 2.7.7.35
   ADP + ribose-5-phosphate <-> Phosphate + ADPribose  (cytosol)
   Genes: 1590_._358_._peg_._3001 or 1590_._358_._peg_._3025

240. CMP-N-acetylneuraminate:alpha-N-acetylneuraminyl-2,3-beta-D-galactoside alpha-2,8-N-acetylneuraminyltransferase, EC 2.4.99.8
   CMP-N-acetylneuraminate + alpha-N-Acetylneuraminyl-2,3-beta-D-galactosyl-R <-> CMP + H+ + alpha-N-Acetylneuraminyl-2,8-alpha-N-acetylneuraminyl-2,3-beta-D- galactosyl-R  (cytosol)
   Genes: 1590_._358_._peg_._2441

241. isohexadecanoyl-lipoteichoic acid synthesis (n=24), linked, glucose substituted, EC 2.4.1.52
   24 UDP-glucose + Isohexadecanoyllipoteichoic acid (n=24), linked, unsubstituted <-> 24 UDP + Isohexadecanoyllipoteichoic acid (n=24), linked, glucose substituted  (cytosol)
   Genes: 1590_._358_._peg_._3172 or 1590_._358_._peg_._79 or 1590_._358_._peg_._85 or 1590_._358_._peg_._86

242. Lysolecithin 2,3-acylmutase, EC 5.4.1.1
   3-Lysolecithin <-> 2-Lysolecithin  (cytosol)
   Genes: 1590_._358_._peg_._228

243. ADP:alpha-D-aldose-1-phosphate adenylyltransferase, EC 2.7.7.36
   ADP + beta-L-Aldose 1-phosphate <-> Phosphate + H+ + ADP-aldose  (cytosol)
   Genes: 1590_._358_._peg_._369

244. isopentadecanoyl-phosphatidate cytidylyltransferase, EC 2.7.7.41
   CTP + 1,2-diisopentadecanoyl-sn-glycerol 3-phosphate <-> PPi + H+ + CDP-1,2-diisopentadecanoylglycerol  (cytosol)
   Genes: 1590_._358_._peg_._804

245. Dihydrolipoamide:NAD+ oxidoreductase, EC 1.8.1.4
   NAD + Dihydrolipoamide <-> NADH + H+ + Lipoamide  (cytosol)
   Genes: 1590_._358_._peg_._2011

246. 2-oxoglutarate:[dihydrolipoyllysine-residue succinyltransferase]-lipoyllysine 2-oxidoreductase (decarboxylating, acceptor-succinylating), EC 1.2.4.2
   2-Oxoglutarate + H+ + Lipoamide <-> CO2 + S-Succinyldihydrolipoamide  (cytosol)
   Genes: 1590_._358_._peg_._1677 or 1590_._358_._peg_._1678

247. 6-phospho-beta-D-glucosyl-(1->4)-D-glucose 6-phosphoglucohydrolase, EC 3.2.1.86
   H2O + cellobiose 6-phoshate -> D-Glucose + D-glucose-6-phosphate  (cytosol)
   Genes: (1590_._358_._peg_._1316 or 1590_._358_._peg_._1738 or 1590_._358_._peg_._1739 or 1590_._358_._peg_._22 or 1590_._358_._peg_._303 or 1590_._358_._peg_._349 or 1590_._358_._peg_._350 or 1590_._358_._peg_._926) or (1590_._358_._peg_._1316 or 1590_._358_._peg_._1738 or 1590_._358_._peg_._1739 or 1590_._358_._peg_._22 or 1590_._358_._peg_._303 or 1590_._358_._peg_._349 or 1590_._358_._peg_._350 or 1590_._358_._peg_._926)

248. 8-methyl-trans-non-2-enoyl-ACP:NAD+ oxidoreductase (A-specific), EC 1.3.1.0
   NADH + H+ + 8-methyl-trans-non-2-enoyl-ACP -> NAD + 8-methyl-nonanoyl-ACP  (cytosol)
   Genes: 1590_._358_._peg_._2918

249. 8-methyl-nonanoyl-ACP:malonyl-[acyl-carrier-protein] C-acyltransferase (decarboxylating), EC 2.3.1.0
   Malonyl-acyl-carrierprotein- + 8-methyl-nonanoyl-ACP -> CO2 + ACP + 10-methyl-3-oxo-undecanoyl-ACP  (cytosol)
   Genes: (1590_._358_._peg_._148 or 1590_._358_._peg_._2928) and 1590_._358_._peg_._2924

250. Undecaprenyl-diphospho-N-acetylmuramoyl-(N-acetylglucosamine)-, EC 6.3.1.2
   ATP + NH3 + Undecaprenyl-diphospho-N-acetylmuramoyl--N-acetylglucosamine-L-ala-D-glu-meso-2-6-diaminopimeloyl-D-ala-D-ala -> ADP + Phosphate + H+ + Undecaprenyl-diphospho-N-acetylmuramoyl-(N-acetylglucosamine)-L-alanyl-D-glutaminyl-meso-2,6-diaminopimeloyl-D-alanyl-D-alanine  (cytosol)
   Genes: 1590_._358_._peg_._2460

251. CDP-glycerol:poly(glycerophosphate) glycerophosphotransferase, EC 2.7.8.12
   45 CDPglycerol + N-Acetyl-beta-D-mannosaminyl-1,4-N-acetyl-D- glucosaminyldiphosphoundecaprenol <-> 45 CMP + 45 H+ + Prenol-45n teichoic acid  (cytosol)
   Genes: 1590_._358_._peg_._3023

252. Poly(glycerol-phosphate) alpha-glucosyltransferase, EC 2.4.1.52
   45 UDP-glucose + Prenol-45n teichoic acid <-> 45 UDP + Prenol-45n teichoic acid-glucose substituted  (cytosol)
   Genes: 1590_._358_._peg_._3172 or 1590_._358_._peg_._79 or 1590_._358_._peg_._85 or 1590_._358_._peg_._86

253. D-alanine-poly(phosphoribitol) ligase, EC 6.1.1.13
   45 ATP + 45 D-Alanine + Prenol-45n teichoic acid -> 45 PPi + 45 AMP + 90 H+ + Prenol-45n teichoic acid-alanine substituted  (cytosol)
   Genes: 1590_._358_._peg_._775 and 1590_._358_._peg_._777 and 1590_._358_._peg_._778

254. adenylate kinase (Inorganic triphosphate)
   AMP + Triphosphate <-> ADP + PPi  (cytosol)
   Genes: 1590_._358_._peg_._1105

255. rxn04133
   H2O + 5-Hydroxyisourate -> CO2 + H+ + Allantoin  (cytosol)

256. Acetamide amidohydrolase, EC 3.5.1.4
   H2O + Acetamide -> NH3 + Acetate  (cytosol)
   Genes: 1590_._358_._peg_._14

257. hydrogen peroxide reductase (thioredoxin), EC 1.11.1.-
   H2O2 + trdrd -> 2 H2O + trdox  (cytosol)
   Genes: Thioredoxin or Thioredoxin or Thioredoxin

258. trans-Octodec-2-enoyl-ACP:NAD+ oxidoreductase (A-specific), EC 1.3.1.0
   NADH + H+ + trans-Octodec-2-enoyl-ACP -> NAD + Octodecanoyl-ACP  (cytosol)
   Genes: 1590_._358_._peg_._2918

259. rxn06759, EC 2.4.99.8
   CMP-N-acetylneuraminate + GM1 <-> CMP + H+ + GD1b  (cytosol)
   Genes: 1590_._358_._peg_._2441

260. CDP-diacylglycerol synthetase (n-C14:0), EC 2.7.7.41
   CTP + 1,2-ditetradecanoyl-sn-glycerol 3-phosphate <-> PPi + H+ + CDP-1,2-ditetradecanoylglycerol  (cytosol)
   Genes: 1590_._358_._peg_._804

261. 2-dehydropantoate formaldehyde-lyase (3-methyl-2-oxobutanoate-forming), EC 2.1.2.11, 4.1.2.12
   2-Dehydropantoate <-> Formaldehyde + 3-Methyl-2-oxobutanoate  (cytosol)
   Genes: 1590_._358_._peg_._1459

262. formaldehyde:NAD+ oxidoreductase (mycothiol-formylating), EC 1.2.1.-, 1.2.1.66
   NAD + Formaldehyde + Mycothiol <-> NADH + H+ + S-Formylmycothiol  (cytosol)
   Genes: 1590_._358_._peg_._1946

263. rxn11584, EC 3.1.8.1
   H2O + Aryl dialkyl phosphate <-> H+ + Phenol + Dialkyl phosphate  (cytosol)
   Genes: 1590_._358_._peg_._96

264. 2-octaprenyl-6-methoxyphenol hydroxylase
   O2 + 2-Octaprenyl-6-methoxyphenol -> H2O + 2-Octaprenyl-6-methoxy-1,4-benzoquinone  (cytosol)

265. TECA4S
   H2O + 30 UDP-glucose + 30 UDP-N-acetyl-D-galactosamine -> 30 UDP + 30 H+ + 30 UMP + tcam  (cytosol)

266. Adenosine 3',5'-bisphosphate 3'-phosphohydrolase, EC 3.1.3.7
   H2O + Adenosine 3-5-bisphosphate -> Phosphate + AMP  (cytosol)

267. 2-octaprenylphenol hydroxylase
   O2 + 2 2-Octaprenylphenol -> 2 2-Octaprenyl-6-hydroxyphenol  (cytosol)

268. Lysophospholipase L1 (2-acylglycerophosphoglycerol, n-C18:0) (periplasm), EC 3.1.1.5
   H+ + ocdca + Glycerophosphoglycerol -> H2O + 1-Acyl-sn-glycero-3-phosphoglycerol octadecanoyl  (cytosol)

269. Phospholipase A2 (phosphatidylglycerol, n-C18:0) (periplasm), EC 3.1.1.4
   H+ + ocdca + 1-Acyl-sn-glycero-3-phosphoglycerol octadecanoyl -> H2O + Phosphatidylglycerol dioctadecanoyl  (cytosol)

270. stearoyl-cardiolipin synthase
   2 Phosphatidylglycerol dioctadecanoyl -> Glycerol + Stearoylcardiolipin (B. subtilis)  (cytosol)

271. Lysophospholipase L2 (2-acylglycerophosphoethanolamine, n-C18:0), EC 3.1.1.5
   H+ + Glycerophosphoethanolamine + ocdca -> H2O + 2-Acyl-sn-glycero-3-phosphoethanolamine (n-C18:0)  (cytosol)

272. Phospholipase A1 (phosphatidylethanolamine, n-C18:0) (periplasm), EC 3.1.1.32
   H+ + ocdca + 2-Acyl-sn-glycero-3-phosphoethanolamine (n-C18:0) -> H2O + phosphatidylethanolamine dioctadecanoyl  (cytosol)

273. Methyltransferase, EC 2.1.1.-
   S-Adenosyl-L-methionine + Tetrahydropteroyltri-L-glutamate -> S-Adenosyl-homocysteine + H+ + 5-Methyltetrahydropteroyltri-L-glutamate  (cytosol)
   Genes: 1590_._358_._peg_._1272 or 1590_._358_._peg_._372

274. S-Adenosyl-L-methionine:unsaturated-phospholipid methyltransferase (methenylating), EC 2.1.1.16
   S-Adenosyl-L-methionine + Phospholipid olefinic fatty acid <-> S-Adenosyl-homocysteine + H+ + Phospholipid methylene fatty acid  (cytosol)
   Genes: 1590_._358_._peg_._971

275. S-adenosylmethione:2-demthylmenaquinone methyltransferase (menaquinone 7)
   S-Adenosyl-homocysteine + H+ + Menaquinone 7 -> S-Adenosyl-L-methionine + 2dmmq7  (cytosol)

276. 1,4-dihydroxy-2-naphthoate octaprenyltransferase
   NADH + CO2 + PPi + H+ + 2dmmq7 -> NAD + 1-4-Dihydroxy-2-naphthoate + all-trans-Heptaprenyl diphosphate  (cytosol)

277. ADP:alpha-D-aldose-1-phosphate adenylyltransferase, EC 2.7.7.36
   ADP + Glucose-1-phosphate <-> Phosphate + ADPglucose  (cytosol)
   Genes: 1590_._358_._peg_._369

278. glycogen synthase (ADPGlc), EC 2.4.1.21
   ADPglucose + glycogen(n-1) <-> ADP + Glycogen  (cytosol)
   Genes: 1590_._358_._peg_._2162

279. 1,4-alpha-glucan-branching enzyme
   Phosphate + Glycogen <-> Glucose-1-phosphate + glycogen(n-1)  (cytosol)
   Genes: 1590_._358_._peg_._2161

280. biotin-carboxyl-carrier-protein:carbon-dioxide ligase (ADP-forming), EC 6.3.4.14
   ATP + H2CO3 + Holo-[carboxylase] <-> ADP + Phosphate + H+ + Carboxybiotin-carboxyl-carrier protein  (cytosol)
   Genes: (1590_._358_._peg_._146 or 1590_._358_._peg_._2921) and (1590_._358_._peg_._1591 or 1590_._358_._peg_._258)

281. Acetyl-CoA:carbon-dioxide ligase (ADP-forming), EC 6.4.1.2
   Acetyl-CoA + Carboxybiotin-carboxyl-carrier protein -> Malonyl-CoA + Holo-[carboxylase]  (cytosol)
   Genes: (1590_._358_._peg_._144 or 1590_._358_._peg_._2919) and (1590_._358_._peg_._145 or 1590_._358_._peg_._2920)